Transport, extracellular in Cloacibacillus evryensis DSM 19522
Subsystem of AGORA 1.03 Cloacibacillus evryensis DSM 19522, a genome-scale metabolic model of Cloacibacillus evryensis DSM 19522. It holds 138 reactions and 157 genes.

reaction | equation | compartment | EC | gene rule | PMID
1,5-Diaminopentane (cadaverine) export | 1,5-Diaminopentane [cytosol] => 1,5-Diaminopentane [extracellular space] | several | - | - | -
3-Methyl-2-oxopentanoate transport via proton symport reversible | 3-methyl-2-oxopentanoate [extracellular space] + H+ [extracellular space] <=> 3-methyl-2-oxopentanoate [cytosol] + H+ [cytosol] | several | - | - | -
4-aminobenzoic acid transport via proton symport | 4-Aminobenzoate [extracellular space] + H+ [extracellular space] => 4-Aminobenzoate [cytosol] + H+ [cytosol] | several | - | - | -
Acetoacetate Transport via Proton Symport | acetoacetate [extracellular space] + H+ [extracellular space] <=> acetoacetate [cytosol] + H+ [cytosol] | several | - | g.216301.CDS.5 | -
Acetaldehyde Reversible Transport | acetaldehyde [extracellular space] <=> acetaldehyde [cytosol] | several | - | - | -
acetate transporter | acetate [extracellular space] <=> acetate [cytosol] | several | - | - | -
Adenosylcobalamin transport via ABC system | Adenosylcobalamin [extracellular space] + ATP [cytosol] + H2O [cytosol] => Adenosylcobalamin [cytosol] + ADP [cytosol] + H+ [cytosol] + phosphate [cytosol] | several | - | (g.216301.CDS.2775 or g.216301.CDS.3172) and unknown gene and g.216301.CDS.2839 | -
L-alanyl-L-aspartate transport via ABC system | L-alanyl-L-aspartate [extracellular space] + ATP [cytosol] + H2O [cytosol] => ADP [cytosol] + L-alanyl-L-aspartate [cytosol] + H+ [cytosol] + phosphate [cytosol] | several | - | (g.216301.CDS.117 or g.216301.CDS.2293) or g.216301.CDS.878 or (g.216301.CDS.716 or g.216301.CDS.2455) or (g.216301.CDS.2264 or g.216301.CDS.344) | -
L-alanyl-L-glutamine transport via ABC system | L-alanyl-L-glutamine [extracellular space] + ATP [cytosol] + H2O [cytosol] => ADP [cytosol] + L-alanyl-L-glutamine [cytosol] + H+ [cytosol] + phosphate [cytosol] | several | - | (g.216301.CDS.117 or g.216301.CDS.2293) or g.216301.CDS.878 or (g.216301.CDS.716 or g.216301.CDS.2455) or (g.216301.CDS.344 or g.216301.CDS.2264) | -
L-alanyl-L-glutamate transport via ABC system | L-alanyl-L-glutamate [extracellular space] + ATP [cytosol] + H2O [cytosol] => ADP [cytosol] + L-alanyl-L-glutamate [cytosol] + H+ [cytosol] + phosphate [cytosol] | several | - | (g.216301.CDS.117 or g.216301.CDS.2293) or g.216301.CDS.878 or (g.216301.CDS.2455 or g.216301.CDS.716) or (g.216301.CDS.2264 or g.216301.CDS.344) | -
L-alanylglycine transport via ABC system | L-alanylglycine [extracellular space] + ATP [cytosol] + H2O [cytosol] => ADP [cytosol] + L-alanylglycine [cytosol] + H+ [cytosol] + phosphate [cytosol] | several | - | (g.216301.CDS.117 or g.216301.CDS.2293) or g.216301.CDS.878 or (g.216301.CDS.2455 or g.216301.CDS.716) or (g.216301.CDS.344 or g.216301.CDS.2264) | -
L-alanyl-L-histidine transport via ABC system | L-alanyl-L-histidine [extracellular space] + ATP [cytosol] + H2O [cytosol] => ADP [cytosol] + L-alanyl-L-histidine [cytosol] + H+ [cytosol] + phosphate [cytosol] | several | - | (g.216301.CDS.2293 or g.216301.CDS.117) or g.216301.CDS.878 or (g.216301.CDS.716 or g.216301.CDS.2455) or (g.216301.CDS.344 or g.216301.CDS.2264) | -
L-alanyl-L-leucine transport via ABC system | L-alanyl-L-leucine [extracellular space] + ATP [cytosol] + H2O [cytosol] => ADP [cytosol] + L-alanyl-L-leucine [cytosol] + H+ [cytosol] + phosphate [cytosol] | several | - | (g.216301.CDS.117 or g.216301.CDS.2293) or g.216301.CDS.878 or (g.216301.CDS.716 or g.216301.CDS.2455) or (g.216301.CDS.344 or g.216301.CDS.2264) | -
L-alanyl-L-threonine transport via ABC system | L-alanyl-L-threonine [extracellular space] + ATP [cytosol] + H2O [cytosol] => ADP [cytosol] + L-alanyl-L-threonine [cytosol] + H+ [cytosol] + phosphate [cytosol] | several | - | (g.216301.CDS.2293 or g.216301.CDS.117) or g.216301.CDS.878 or (g.216301.CDS.2455 or g.216301.CDS.716) or (g.216301.CDS.344 or g.216301.CDS.2264) | -
L-Alanine Reversible Transport via Proton Symport | L-alanine [extracellular space] + H+ [extracellular space] <=> L-alanine [cytosol] + H+ [cytosol] | several | - | - | -
AMP transport in via proton symport, irreversible | AMP [extracellular space] + H+ [extracellular space] => AMP [cytosol] + H+ [cytosol] | several | - | - | -
L arginine transport in via proton symport | L-argininium(1+) [extracellular space] + H+ [extracellular space] => L-argininium(1+) [cytosol] + H+ [cytosol] | several | - | - | -
Y+Lat2 Utilized Transport | L-argininium(1+) [extracellular space] + Ornithine [cytosol] <=> L-argininium(1+) [cytosol] + Ornithine [extracellular space] | several | - | g.216301.CDS.346 or g.216301.CDS.2968 or g.216301.CDS.3141 or g.216301.CDS.248 or g.216301.CDS.556 or g.216301.CDS.2679 | -
arsenobetaine transport in via proton symport | Arsenobetaine [extracellular space] + H+ [extracellular space] <=> Arsenobetaine [cytosol] + H+ [cytosol] | several | - | g.216301.CDS.36 or g.216301.CDS.1172 or g.216301.CDS.2012 | -
L-asparagine reversible transport via proton symport | L-asparagine [extracellular space] + H+ [extracellular space] <=> L-asparagine [cytosol] + H+ [cytosol] | several | - | - | -
L-aspartate reversible transport via proton symport | L-aspartate(1-) [extracellular space] + H+ [extracellular space] <=> L-aspartate(1-) [cytosol] + H+ [cytosol] | several | - | - | -
Biotin transport via ABC system | ATP [cytosol] + Biotin [extracellular space] + H2O [cytosol] => ADP [cytosol] + Biotin [cytosol] + H+ [cytosol] + phosphate [cytosol] | several | - | g.216301.CDS.642 or g.216301.CDS.2747 | -
butanesulfonate transport via ABC system | ATP [cytosol] + butanesulfonate [extracellular space] + H2O [cytosol] => ADP [cytosol] + butanesulfonate [cytosol] + H+ [cytosol] + phosphate [cytosol] | several | - | g.216301.CDS.1141 and g.216301.CDS.1637 and g.216301.CDS.2371 | -
Butyrate transport via proton symport | butyrate [extracellular space] + H+ [extracellular space] => butyrate [cytosol] + H+ [cytosol] | several | - | g.216301.CDS.5 | -
Calcium transport via proton antiport, irreversible | calcium(2+) [extracellular space] + H+ [cytosol] => calcium(2+) [cytosol] + H+ [extracellular space] | several | - | unknown gene | -
Cob(1)alamin transport via ABC system | ATP [cytosol] + Cob(I)alamin [extracellular space] + H2O [cytosol] => ADP [cytosol] + Cob(I)alamin [cytosol] + H+ [cytosol] + phosphate [cytosol] | several | 3.6.3.33 | (g.216301.CDS.2775 or g.216301.CDS.3172) and unknown gene and g.216301.CDS.2839 and unknown gene | -
Cob(II)alamin transport via ABC system | ATP [cytosol] + Cob(II)alamin [extracellular space] + H2O [cytosol] => ADP [cytosol] + Cob(II)alamin [cytosol] + H+ [cytosol] + phosphate [cytosol] | several | - | g.216301.CDS.2839 and unknown gene and (g.216301.CDS.3172 or g.216301.CDS.2775) | -
cadmium transport out via ABC system | ATP [cytosol] + Cadmium [cytosol] + H2O [cytosol] => ADP [cytosol] + Cadmium [extracellular space] + H+ [cytosol] + phosphate [cytosol] | several | 3.6.3.3, 3.6.3.46 | g.216301.CDS.1238 or g.216301.CDS.298 or g.216301.CDS.37 or g.216301.CDS.772 or g.216301.CDS.3282 or g.216301.CDS.931 | -
L-cysteinylglycine transport via ABC system | ATP [cytosol] + L-cysteinylglycine [extracellular space] + H2O [cytosol] => ADP [cytosol] + L-cysteinylglycine [cytosol] + H+ [cytosol] + phosphate [cytosol] | several | - | (g.216301.CDS.2293 or g.216301.CDS.117) or g.216301.CDS.878 or (g.216301.CDS.2455 or g.216301.CDS.716) or (g.216301.CDS.344 or g.216301.CDS.2264) | -
CO2 Transporter via Diffusion | CO2 [extracellular space] <=> CO2 [cytosol] | several | - | unknown gene | -
chromate transport out via proton antiport | chromate [cytosol] + H+ [extracellular space] <=> chromate [extracellular space] + H+ [cytosol] | several | - | g.216301.CDS.320 or g.216301.CDS.3006 or g.216301.CDS.2978 | -
L-cysteine reversible transport via proton symport | L-cysteine [extracellular space] + H+ [extracellular space] <=> L-cysteine [cytosol] + H+ [cytosol] | several | - | - | -
deoxycytidine transport in via proton symport reversible | Deoxycytidine [extracellular space] + H+ [extracellular space] <=> Deoxycytidine [cytosol] + H+ [cytosol] | several | - | - | -
2-dehydro-3-deoxy-D-gluconate transport via proton symport, reversible | 2-Dehydro-3-deoxy-D-gluconate [extracellular space] + H+ [extracellular space] <=> 2-Dehydro-3-deoxy-D-gluconate [cytosol] + H+ [cytosol] | several | - | g.216301.CDS.2657 | -
Deoxyribose transport via ABC system | ATP [cytosol] + 2-deoxy-D-ribose [extracellular space] + H2O [cytosol] => ADP [cytosol] + 2-deoxy-D-ribose [cytosol] + H+ [cytosol] + phosphate [cytosol] | several | - | unknown gene and g.216301.CDS.672 and unknown gene and (g.216301.CDS.631 or g.216301.CDS.1095) | -
Ethanolamine transport in via proton symport | etha [extracellular space] + H+ [extracellular space] => Ethanolamine [cytosol] + H+ [cytosol] | several | - | g.216301.CDS.838 | -
ethanesulfonate transport via ABC system | ATP [cytosol] + ethanesulfonate [extracellular space] + H2O [cytosol] => ADP [cytosol] + ethanesulfonate [cytosol] + H+ [cytosol] + phosphate [cytosol] | several | - | g.216301.CDS.2371 and g.216301.CDS.1141 and g.216301.CDS.1637 | -
Ethanol Reversible Transport | ethanol [extracellular space] <=> ethanol [cytosol] | several | - | - | -
iron (II) transport via ABC system | ATP [cytosol] + Fe2+ [extracellular space] + H2O [cytosol] => ADP [cytosol] + Fe2+ [cytosol] + H+ [cytosol] + phosphate [cytosol] | several | - | g.216301.CDS.2589 or g.216301.CDS.614 | -
iron (III) transport via ABC system | ATP [cytosol] + Fe3+ [extracellular space] + H2O [cytosol] => ADP [cytosol] + Fe3+ [cytosol] + H+ [cytosol] + phosphate [cytosol] | several | 3.6.3.30 | unknown gene | -
iron (III) dicitrate transport via ABC system | ATP [cytosol] + 2 Citrate [extracellular space] + Fe3+ [extracellular space] + H2O [cytosol] => ADP [cytosol] + 2 Citrate [cytosol] + Fe3+ [cytosol] + H+ [cytosol] + phosphate [cytosol] | several | - | g.216301.CDS.398 or g.216301.CDS.2818 | -
Folate transport via proton simport | Folate [extracellular space] + H+ [extracellular space] <=> Folate [cytosol] + H+ [cytosol] | several | - | unknown gene | -
formate transport in via proton symport | Formate [extracellular space] + H+ [extracellular space] <=> Formate [cytosol] + H+ [cytosol] | several | - | g.216301.CDS.212 or g.216301.CDS.1714 | -
fumarate reversible transport via symport | Fumarate [extracellular space] + H+ [extracellular space] <=> Fumarate [cytosol] + H+ [cytosol] | several | - | g.216301.CDS.627 or g.216301.CDS.367 or g.216301.CDS.3272 or g.216301.CDS.905 or g.216301.CDS.1863 or g.216301.CDS.2906 or g.216301.CDS.252 or g.216301.CDS.2391 or g.216301.CDS.783 or g.216301.CDS.1533 or g.216301.CDS.491 or g.216301.CDS.2431 or g.216301.CDS.137 or g.216301.CDS.3152 or g.216301.CDS.2769 or g.216301.CDS.3153 or g.216301.CDS.2923 | -
Glycoaldehydye reversible transport | glycolaldehyde [extracellular space] <=> glycolaldehyde [cytosol] | several | - | - | -
L-glutamine reversible transport via proton symport | L-glutamine [extracellular space] + H+ [extracellular space] <=> L-glutamine [cytosol] + H+ [cytosol] | several | - | - | -
4-aminobutyrate/glutamate antiport | 4-Aminobutanoate [cytosol] + L-glutamate(1-) [extracellular space] <=> 4-Aminobutanoate [extracellular space] + L-glutamate(1-) [cytosol] | several | - | g.216301.CDS.526 | -
L-glutamate transport via proton symport, reversible | L-glutamate(1-) [extracellular space] + H+ [extracellular space] <=> L-glutamate(1-) [cytosol] + H+ [cytosol] | several | - | g.216301.CDS.1223 | -
Glycyl-L-asparagine transport via ABC system | ATP [cytosol] + Glycyl-L-asparagine [extracellular space] + H2O [cytosol] => ADP [cytosol] + Glycyl-L-asparagine [cytosol] + H+ [cytosol] + phosphate [cytosol] | several | - | (g.216301.CDS.2293 or g.216301.CDS.117) or g.216301.CDS.878 or (g.216301.CDS.2455 or g.216301.CDS.716) or (g.216301.CDS.2264 or g.216301.CDS.344) | -
Glycyl-L-aspartate transport via ABC system | ATP [cytosol] + Glycyl-L-aspartate [extracellular space] + H2O [cytosol] => ADP [cytosol] + Glycyl-L-aspartate [cytosol] + H+ [cytosol] + phosphate [cytosol] | several | - | (g.216301.CDS.117 or g.216301.CDS.2293) or g.216301.CDS.878 or (g.216301.CDS.2455 or g.216301.CDS.716) or (g.216301.CDS.2264 or g.216301.CDS.344) | -
Glycine betaine transport via ABC system | ATP [cytosol] + glycine betaine [extracellular space] + H2O [cytosol] => ADP [cytosol] + glycine betaine [cytosol] + H+ [cytosol] + phosphate [cytosol] | several | - | g.216301.CDS.82 | -
Glycine betaine transport via proton symport, reversible | glycine betaine [extracellular space] + H+ [extracellular space] <=> glycine betaine [cytosol] + H+ [cytosol] | several | - | g.216301.CDS.1172 or g.216301.CDS.2012 or g.216301.CDS.36 | -
Gly-Cys ABC transporter | ATP [cytosol] + Gly-Cys [extracellular space] + H2O [cytosol] => ADP [cytosol] + Gly-Cys [cytosol] + H+ [cytosol] + phosphate [cytosol] | several | - | (g.216301.CDS.117 or g.216301.CDS.2293) or g.216301.CDS.878 or (g.216301.CDS.716 or g.216301.CDS.2455) or (g.216301.CDS.344 or g.216301.CDS.2264) | -
Glycerol Transport via Channel | Glycerol [cytosol] <=> Glycerol [extracellular space] | several | - | - | -
Glycyl-L-glutamine transport via ABC system | ATP [cytosol] + Glycyl-L-glutamine [extracellular space] + H2O [cytosol] => ADP [cytosol] + Glycyl-L-glutamine [cytosol] + H+ [cytosol] + phosphate [cytosol] | several | - | (g.216301.CDS.117 or g.216301.CDS.2293) or g.216301.CDS.878 or (g.216301.CDS.716 or g.216301.CDS.2455) or (g.216301.CDS.2264 or g.216301.CDS.344) | -
Glycyl-L-glutamate transport via ABC system | ATP [cytosol] + Glycyl-L-glutamate [extracellular space] + H2O [cytosol] => ADP [cytosol] + Glycyl-L-glutamate [cytosol] + H+ [cytosol] + phosphate [cytosol] | several | - | (g.216301.CDS.117 or g.216301.CDS.2293) or g.216301.CDS.878 or (g.216301.CDS.2455 or g.216301.CDS.716) or (g.216301.CDS.2264 or g.216301.CDS.344) | -
Transport of Glycylleucine by the Apical Pept1 Amino Acid Transporters | Glycylleucine [extracellular space] + H+ [extracellular space] => Glycylleucine [cytosol] + H+ [cytosol] | several | - | (g.216301.CDS.117 or g.216301.CDS.2293) or g.216301.CDS.878 or (g.216301.CDS.2455 or g.216301.CDS.716) or (g.216301.CDS.2264 or g.216301.CDS.344) | -
Glycyl-L-methionine transport via ABC system | ATP [cytosol] + Glycyl-L-methionine [extracellular space] + H2O [cytosol] => ADP [cytosol] + Glycyl-L-methionine [cytosol] + H+ [cytosol] + phosphate [cytosol] | several | - | (g.216301.CDS.117 or g.216301.CDS.2293) or g.216301.CDS.878 or (g.216301.CDS.716 or g.216301.CDS.2455) or (g.216301.CDS.2264 or g.216301.CDS.344) | -
Glycyl-L-phenylalanine transport via ABC system | ATP [cytosol] + Glycylphenylalanine [extracellular space] + H2O [cytosol] => ADP [cytosol] + Glycylphenylalanine [cytosol] + H+ [cytosol] + phosphate [cytosol] | several | - | (g.216301.CDS.2293 or g.216301.CDS.117) or g.216301.CDS.878 or (g.216301.CDS.2455 or g.216301.CDS.716) or (g.216301.CDS.344 or g.216301.CDS.2264) | -
Glycyl-L-proline transport via ABC system | ATP [cytosol] + Glycylproline [extracellular space] + H2O [cytosol] => ADP [cytosol] + Glycylproline [cytosol] + H+ [cytosol] + phosphate [cytosol] | several | - | (g.216301.CDS.117 or g.216301.CDS.2293) or g.216301.CDS.878 or (g.216301.CDS.716 or g.216301.CDS.2455) or (g.216301.CDS.344 or g.216301.CDS.2264) | -
Glycyl-L-tyrosine transport via ABC system | ATP [cytosol] + Glycyl-L-tyrosine [extracellular space] + H2O [cytosol] => ADP [cytosol] + Glycyl-L-tyrosine [cytosol] + H+ [cytosol] + phosphate [cytosol] | several | - | (g.216301.CDS.117 or g.216301.CDS.2293) or g.216301.CDS.878 or (g.216301.CDS.716 or g.216301.CDS.2455) or (g.216301.CDS.344 or g.216301.CDS.2264) | -
glycine reversible transport via sodium symport | Glycine [extracellular space] + Sodium [extracellular space] <=> Glycine [cytosol] + Sodium [cytosol] | several | - | g.216301.CDS.659 or g.216301.CDS.2825 | -
guanine transport in via proton symport | Guanine [extracellular space] + H+ [extracellular space] => Guanine [cytosol] + H+ [cytosol] | several | - | - | -
H2O Transport via Diffusion | H2O [extracellular space] <=> H2O [cytosol] | several | - | unknown gene | -
Hexadecanoate transport via proton symport | H+ [extracellular space] + Hexadecanoate (n-C16:0) [extracellular space] => H+ [cytosol] + Hexadecanoate (n-C16:0) [cytosol] | several | - | g.216301.CDS.2723 | -
Heme transport via ABC system | ATP [cytosol] + H2O [cytosol] + Protoheme [extracellular space] => ADP [cytosol] + H+ [cytosol] + Protoheme [cytosol] + phosphate [cytosol] | several | 3.6.3.41 | unknown gene | -
hexanesulfonate transport via ABC system | ATP [cytosol] + H2O [cytosol] + hexanesulfonate [extracellular space] => ADP [cytosol] + H+ [cytosol] + hexanesulfonate [cytosol] + phosphate [cytosol] | several | - | g.216301.CDS.2371 and g.216301.CDS.1141 and g.216301.CDS.1637 | -
Mercury (Hg+2) ABC transporter | ATP [cytosol] + H2O [cytosol] + Hg2+ [cytosol] => ADP [cytosol] + H+ [cytosol] + Hg2+ [extracellular space] + phosphate [cytosol] | several | - | g.216301.CDS.931 or g.216301.CDS.3282 or g.216301.CDS.37 or g.216301.CDS.772 or g.216301.CDS.298 or g.216301.CDS.1238 | -
L-histidine reversible transport via proton symport | H+ [extracellular space] + L-histidine [extracellular space] <=> H+ [cytosol] + L-histidine [cytosol] | several | - | - | -
Hypoxanthine Transport | Hypoxanthine [extracellular space] <=> Hypoxanthine [cytosol] | several | - | g.216301.CDS.2329 | -
L-isoleucine transport via ABC system | ATP [cytosol] + H2O [cytosol] + L-isoleucine [extracellular space] => ADP [cytosol] + H+ [cytosol] + L-isoleucine [cytosol] + phosphate [cytosol] | several | - | (g.216301.CDS.1386 or g.216301.CDS.2478 or g.216301.CDS.295 or g.216301.CDS.1081 or g.216301.CDS.3099) or (g.216301.CDS.1867 or g.216301.CDS.3149 or g.216301.CDS.454 or g.216301.CDS.2263 or g.216301.CDS.891 or g.216301.CDS.2099) or (g.216301.CDS.1324 or g.216301.CDS.1274 or g.216301.CDS.221 or g.216301.CDS.3108 or g.216301.CDS.2228 or g.216301.CDS.188) or (g.216301.CDS.2331 or g.216301.CDS.1137 or g.216301.CDS.375 or g.216301.CDS.2965 or g.216301.CDS.1027 or g.216301.CDS.1022) or (g.216301.CDS.3039 or g.216301.CDS.1271 or g.216301.CDS.809 or g.216301.CDS.1694 or g.216301.CDS.1953) | -
Indole-3-acetate transport in via proton symport reversible | H+ [extracellular space] + indole-3-acetate [extracellular space] <=> H+ [cytosol] + indole-3-acetate [cytosol] | several | - | - | -
isethionate transport via ABC system | ATP [cytosol] + H2O [cytosol] + Isethionic acid [extracellular space] => ADP [cytosol] + H+ [cytosol] + Isethionic acid [cytosol] + phosphate [cytosol] | several | - | g.216301.CDS.2371 and g.216301.CDS.1637 and g.216301.CDS.1141 | -
L-cysteate transport via ABC system | L-cysteate(1-) [extracellular space] + ATP [cytosol] + H2O [cytosol] => L-cysteate(1-) [cytosol] + ADP [cytosol] + H+ [cytosol] + phosphate [cytosol] | several | - | g.216301.CDS.1141 and g.216301.CDS.1637 and g.216301.CDS.2371 | -
L-leucine transport via ABC system | ATP [cytosol] + H2O [cytosol] + L-leucine [extracellular space] => ADP [cytosol] + H+ [cytosol] + L-leucine [cytosol] + phosphate [cytosol] | several | - | (g.216301.CDS.3099 or g.216301.CDS.1081 or g.216301.CDS.2478 or g.216301.CDS.295 or g.216301.CDS.1386) or (g.216301.CDS.2099 or g.216301.CDS.454 or g.216301.CDS.891 or g.216301.CDS.2263 or g.216301.CDS.3149 or g.216301.CDS.1867) or (g.216301.CDS.2228 or g.216301.CDS.188 or g.216301.CDS.1324 or g.216301.CDS.3108 or g.216301.CDS.221 or g.216301.CDS.1274) or (g.216301.CDS.375 or g.216301.CDS.2965 or g.216301.CDS.1022 or g.216301.CDS.1027 or g.216301.CDS.2331 or g.216301.CDS.1137) or (g.216301.CDS.1953 or g.216301.CDS.1694 or g.216301.CDS.809 or g.216301.CDS.3039 or g.216301.CDS.1271) | -
L-Lactate Reversible Transport via Proton Symport | H+ [extracellular space] + (S)-lactate [extracellular space] <=> H+ [cytosol] + (S)-lactate [cytosol] | several | - | g.216301.CDS.3158 | -
L-methionyl-L-alanine transport via ABC system | ATP [cytosol] + H2O [cytosol] + L-methionyl-L-alanine [extracellular space] => ADP [cytosol] + H+ [cytosol] + L-methionyl-L-alanine [cytosol] + phosphate [cytosol] | several | - | (g.216301.CDS.117 or g.216301.CDS.2293) or g.216301.CDS.878 or (g.216301.CDS.716 or g.216301.CDS.2455) or (g.216301.CDS.344 or g.216301.CDS.2264) | -
D-methionine transport via ABC system | ATP [cytosol] + H2O [cytosol] + D-Methionine [extracellular space] => ADP [cytosol] + H+ [cytosol] + D-Methionine [cytosol] + phosphate [cytosol] | several | - | unknown gene and g.216301.CDS.69 and (g.216301.CDS.161 or g.216301.CDS.197) | -
L-methionine S-oxide transport via ABC system | ATP [cytosol] + H2O [cytosol] + L-Methionine Sulfoxide [extracellular space] => ADP [cytosol] + H+ [cytosol] + L-Methionine Sulfoxide [cytosol] + phosphate [cytosol] | several | - | (g.216301.CDS.161 or g.216301.CDS.197) and unknown gene and g.216301.CDS.69 | -
L-methionine-S-oxide reductase, reversible | L-Methionine Sulfoxide + Reduced thioredoxin <=> H2O + L-methionine + Oxidized thioredoxin | cytosol | - | g.216301.CDS.2874 | -
L-methionine R-oxide transport via ABC system | ATP [cytosol] + H2O [cytosol] + L-methionine-R-sulfoxide [extracellular space] => ADP [cytosol] + H+ [cytosol] + L-methionine-R-sulfoxide [cytosol] + phosphate [cytosol] | several | - | (g.216301.CDS.161 or g.216301.CDS.197) and unknown gene and g.216301.CDS.69 | -
L-methionine transport via ABC system | ATP [cytosol] + H2O [cytosol] + L-methionine [extracellular space] => ADP [cytosol] + H+ [cytosol] + L-methionine [cytosol] + phosphate [cytosol] | several | - | unknown gene and (g.216301.CDS.161 or g.216301.CDS.197) and g.216301.CDS.69 | -
Menaquinone secretion (menaquinone 7) | Menaquinone 7 [extracellular space] => Menaquinone 7 [cytosol] | several | - | unknown gene | -
manganese transport in via proton symport | H+ [extracellular space] + Mn2+ [extracellular space] => H+ [cytosol] + Mn2+ [cytosol] | several | - | g.216301.CDS.913 | -
MOPS transport via ABC system | ATP [cytosol] + H2O [cytosol] + 3-(n-Morpholino)Propanesulfonic Acid [extracellular space] => ADP [cytosol] + H+ [cytosol] + 3-(n-Morpholino)Propanesulfonic Acid [cytosol] + phosphate [cytosol] | several | - | g.216301.CDS.1141 and g.216301.CDS.1637 and g.216301.CDS.2371 | -
methanesulfonate transport via ABC system (periplasm) | ATP [cytosol] + H2O [cytosol] + methanesulfonate [extracellular space] => ADP [cytosol] + H+ [cytosol] + methanesulfonate [cytosol] + phosphate [cytosol] | several | - | g.216301.CDS.1637 and g.216301.CDS.1141 and g.216301.CDS.2371 | -
Nicotinic acid transport by proton symport reversible | H+ [cytosol] + Nicotinate [cytosol] <=> H+ [extracellular space] + Nicotinate [extracellular space] | several | - | - | -
Sodium Proton Antiporter (H:Na Is 1:1) | H+ [extracellular space] + Sodium [cytosol] <=> H+ [cytosol] + Sodium [extracellular space] | several | - | g.216301.CDS.2959 or ((g.216301.CDS.2291 or g.216301.CDS.3028 or g.216301.CDS.2285 or g.216301.CDS.543 or g.216301.CDS.2050 or g.216301.CDS.3240 or g.216301.CDS.3118 or g.216301.CDS.2479) and g.216301.CDS.2959) | -
Transport of Ammonium ion | Ammonium [extracellular space] <=> Ammonium [cytosol] | several | - | - | -
nitrate transport via ABC system | ATP [cytosol] + H2O [cytosol] + Nitrate [extracellular space] => ADP [cytosol] + H+ [cytosol] + Nitrate [cytosol] + phosphate [cytosol] | several | - | g.216301.CDS.2632 | -
O2 Transport (Diffusion) | O2 [extracellular space] <=> O2 [cytosol] | several | - | unknown gene | -
Octadecanoate transport via proton symport | H+ [extracellular space] + octadecanoate (n-C18:0) [extracellular space] => H+ [cytosol] + octadecanoate (n-C18:0) [cytosol] | several | - | g.216301.CDS.2723 | -
Lead (Pb+2) ABC transporter | ATP [cytosol] + H2O [cytosol] + Lead [cytosol] => ADP [cytosol] + H+ [cytosol] + Lead [extracellular space] + phosphate [cytosol] | several | - | g.216301.CDS.931 or g.216301.CDS.3282 or g.216301.CDS.37 or g.216301.CDS.772 or g.216301.CDS.298 or g.216301.CDS.1238 | -
L-phenylalanine reversible transport via proton symport | H+ [extracellular space] + L-phenylalanine [extracellular space] <=> H+ [cytosol] + L-phenylalanine [cytosol] | several | - | - | -
phosphate transport via ABC system | ATP [cytosol] + H2O [cytosol] + phosphate [extracellular space] => ADP [cytosol] + H+ [cytosol] + 2 phosphate [cytosol] | several | 3.6.3.27 | (g.216301.CDS.840 or g.216301.CDS.2877) and (g.216301.CDS.207 or g.216301.CDS.2428) and (g.216301.CDS.796 or g.216301.CDS.2761) and (g.216301.CDS.2559 or g.216301.CDS.314) | -
Transport of Orthophosphate | H+ [extracellular space] + phosphate [extracellular space] <=> H+ [cytosol] + phosphate [cytosol] | several | - | g.216301.CDS.1661 | -
PIt7ir | 3 Sodium [extracellular space] + phosphate [extracellular space] => 3 Sodium [cytosol] + phosphate [cytosol] | several | - | g.216301.CDS.1194 | -
Pantothenate sodium symporter | Sodium [extracellular space] + (R)-Pantothenate [extracellular space] => Sodium [cytosol] + (R)-Pantothenate [cytosol] | several | - | g.216301.CDS.1789 | -
propionate transporter, irreversible | propionate [cytosol] => propionate [extracellular space] | several | - | - | -
Diphosphate export via proton symport | H+ [cytosol] + Diphosphate [cytosol] => H+ [extracellular space] + Diphosphate [extracellular space] | several | - | g.216301.CDS.1661 | -
L-proline transport via ABC system | ATP [cytosol] + H2O [cytosol] + L-proline [extracellular space] => ADP [cytosol] + H+ [cytosol] + phosphate [cytosol] + L-proline [cytosol] | several | - | g.216301.CDS.82 | -
L-Proline Reversible Transport via Proton Symport | H+ [extracellular space] + L-proline [extracellular space] <=> H+ [cytosol] + L-proline [cytosol] | several | - | - | -
Na+/Proline-L Symporter | Sodium [extracellular space] + L-proline [extracellular space] => Sodium [cytosol] + L-proline [cytosol] | several | - | g.216301.CDS.3166 or (g.216301.CDS.1526 or g.216301.CDS.182 or g.216301.CDS.1995 or g.216301.CDS.3084 or g.216301.CDS.903) | -
Putrescine-ABC transport | ATP [cytosol] + H2O [cytosol] + Putrescine [extracellular space] => ADP [cytosol] + H+ [cytosol] + phosphate [cytosol] + Putrescine [cytosol] | several | 3.6.3.31 | unknown gene and g.216301.CDS.749 and unknown genes | -
Pyridoxamine transport via ECF transporter | ATP [cytosol] + H2O [cytosol] + Pyridoxamine [extracellular space] => ADP [cytosol] + H+ [cytosol] + phosphate [cytosol] + Pyridoxamine [cytosol] | several | - | - | -
Pyridoxine transport via ECF transporter | ATP [cytosol] + H2O [cytosol] + Pyridoxine [extracellular space] => ADP [cytosol] + H+ [cytosol] + phosphate [cytosol] + Pyridoxine [cytosol] | several | - | - | -
Pyridoxal transport via ECF transporter | ATP [cytosol] + H2O [cytosol] + Pyridoxal [extracellular space] => ADP [cytosol] + H+ [cytosol] + phosphate [cytosol] + Pyridoxal [cytosol] | several | - | - | -
L-serine reversible transport via proton symport | H+ [extracellular space] + L-serine [extracellular space] <=> H+ [cytosol] + L-serine [cytosol] | several | - | - | -
Siroheme transport via ABC system | ATP [cytosol] + H2O [cytosol] + Siroheme [extracellular space] => ADP [cytosol] + H+ [cytosol] + phosphate [cytosol] + Siroheme [cytosol] | several | - | - | -
sulfate transport in via proton symport | H+ [extracellular space] + sulfate [extracellular space] <=> H+ [cytosol] + sulfate [cytosol] | several | - | g.216301.CDS.2495 | -
spermidine transport via ABC system | ATP [cytosol] + H2O [cytosol] + Spermidine [extracellular space] => ADP [cytosol] + H+ [cytosol] + phosphate [cytosol] + Spermidine [cytosol] | several | 3.6.3.31 | g.216301.CDS.749 and unknown genes | -
succinate transport via proton symport | H+ [extracellular space] + Succinate [extracellular space] <=> H+ [cytosol] + Succinate [cytosol] | several | - | g.216301.CDS.627 or g.216301.CDS.367 or g.216301.CDS.3272 or g.216301.CDS.1863 or g.216301.CDS.905 or g.216301.CDS.2906 or g.216301.CDS.2391 or g.216301.CDS.252 or g.216301.CDS.783 or g.216301.CDS.1533 or g.216301.CDS.2431 or g.216301.CDS.491 or g.216301.CDS.137 or g.216301.CDS.3152 or g.216301.CDS.2769 or g.216301.CDS.3153 or g.216301.CDS.2923 | -
sulfoacetate transport via ABC system | ATP [cytosol] + H2O [cytosol] + sulfoacetate [extracellular space] => ADP [cytosol] + H+ [cytosol] + phosphate [cytosol] + sulfoacetate [cytosol] | several | - | g.216301.CDS.1141 and g.216301.CDS.1637 and g.216301.CDS.2371 | -
taurine transport via ABC system | ATP [cytosol] + H2O [cytosol] + Taurine [extracellular space] => ADP [cytosol] + H+ [cytosol] + phosphate [cytosol] + Taurine [cytosol] | several | 3.6.3.36 | (g.216301.CDS.2371 and g.216301.CDS.1637 and g.216301.CDS.1141) or g.216301.CDS.2632 | -
thiamine transport via ABC system | ATP [cytosol] + H2O [cytosol] + Thiamin [extracellular space] => ADP [cytosol] + H+ [cytosol] + phosphate [cytosol] + Thiamin [cytosol] | several | - | unknown genes and g.216301.CDS.2080 | -
L-threonine reversible transport via proton symport | H+ [extracellular space] + L-threonine [extracellular space] <=> H+ [cytosol] + L-threonine [cytosol] | several | - | - | -
L-tryptophan reversible transport via proton symport | H+ [extracellular space] + L-tryptophan [extracellular space] <=> H+ [cytosol] + L-tryptophan [cytosol] | several | - | g.216301.CDS.174 | -
Tetradecanoate transport via proton symport | H+ [extracellular space] + tetradecanoate (n-C14:0) [extracellular space] => H+ [cytosol] + tetradecanoate (n-C14:0) [cytosol] | several | - | g.216301.CDS.2723 | -
L-tyrosine reversible transport via proton symport | H+ [extracellular space] + L-tyrosine [extracellular space] <=> H+ [cytosol] + L-tyrosine [cytosol] | several | - | - | -
L-valine transport via ABC system | ATP [cytosol] + H2O [cytosol] + L-valine [extracellular space] => ADP [cytosol] + H+ [cytosol] + phosphate [cytosol] + L-valine [cytosol] | several | - | (g.216301.CDS.3099 or g.216301.CDS.2478 or g.216301.CDS.295 or g.216301.CDS.1081 or g.216301.CDS.1386) or (g.216301.CDS.454 or g.216301.CDS.891 or g.216301.CDS.2263 or g.216301.CDS.2099 or g.216301.CDS.1867 or g.216301.CDS.3149) or (g.216301.CDS.188 or g.216301.CDS.2228 or g.216301.CDS.3108 or g.216301.CDS.221 or g.216301.CDS.1274 or g.216301.CDS.1324) or (g.216301.CDS.375 or g.216301.CDS.2965 or g.216301.CDS.1027 or g.216301.CDS.1022 or g.216301.CDS.2331 or g.216301.CDS.1137) or (g.216301.CDS.3039 or g.216301.CDS.1271 or g.216301.CDS.809 or g.216301.CDS.1953 or g.216301.CDS.1694) | -
L-valine reversible transport via proton symport | H+ [extracellular space] + L-valine [extracellular space] <=> H+ [cytosol] + L-valine [cytosol] | several | - | - | -
xanthine transport in via proton symport | H+ [extracellular space] + Xanthine [extracellular space] => H+ [cytosol] + Xanthine [cytosol] | several | - | g.216301.CDS.530 or g.216301.CDS.660 | -
zinc transport via ABC system | ATP [cytosol] + H2O [cytosol] + Zinc [extracellular space] => ADP [cytosol] + H+ [cytosol] + phosphate [cytosol] + Zinc [cytosol] | several | 3.6.3.5 | g.216301.CDS.2620 and g.216301.CDS.2251 and g.216301.CDS.2609 | -
Major Facilitator (Mfs) Tcdb:2.A.18.6.3 | L-glutamate(1-) [extracellular space] + Sodium [extracellular space] => L-glutamate(1-) [cytosol] + Sodium [cytosol] | several | - | (g.216301.CDS.2134 or g.216301.CDS.1223 or g.216301.CDS.1074 or g.216301.CDS.2596) or g.216301.CDS.504 or g.216301.CDS.2295 | -
Major Facilitator(MFS) TCDB:2.A.1.14.6 | Chloride [extracellular space] <=> Chloride [cytosol] | several | - | g.216301.CDS.2104 | -
cobalt transport in/out via permease (no H+) | Co2+ [cytosol] <=> Co2+ [extracellular space] | several | - | g.216301.CDS.339 | -
Cobalt transport via ABC system | ATP [cytosol] + Co2+ [extracellular space] + H2O [cytosol] => ADP [cytosol] + Co2+ [cytosol] + H+ [cytosol] + phosphate [cytosol] | several | - | - | -
Copper transport via ABC system | ATP [cytosol] + Cu2+ [extracellular space] + H2O [cytosol] => ADP [cytosol] + Cu2+ [cytosol] + H+ [cytosol] + phosphate [cytosol] | several | 3.6.3.4 | g.216301.CDS.3282 or g.216301.CDS.931 or g.216301.CDS.1238 or g.216301.CDS.298 or g.216301.CDS.37 or g.216301.CDS.772 | -
Copper export via ATPase | ATP [cytosol] + Cu2+ [cytosol] + H2O [cytosol] => ADP [cytosol] + Cu2+ [extracellular space] + H+ [cytosol] + phosphate [cytosol] | several | 3.6.3, 3.6.3.4 | g.216301.CDS.1238 or g.216301.CDS.298 or g.216301.CDS.37 or g.216301.CDS.772 or g.216301.CDS.3282 or g.216301.CDS.931 | -
H+/K+ Gastric/Non-Gastric P-ATPase And ABC ATPase | ATP [cytosol] + H2O [cytosol] + potassium [extracellular space] => ADP [cytosol] + H+ [extracellular space] + potassium [cytosol] + phosphate [cytosol] | several | 3.6.3.10, 3.6.3.12 | (g.216301.CDS.3116 or g.216301.CDS.3159) or g.216301.CDS.3034 or g.216301.CDS.3256 | -
potassium transport via uniport reversible (facilitated diffusion) | potassium [extracellular space] <=> potassium [cytosol] | several | - | g.216301.CDS.1681 or g.216301.CDS.2351 | -
potassium proton antiporter irreversible | H+ [extracellular space] + potassium [cytosol] => H+ [cytosol] + potassium [extracellular space] | several | - | g.216301.CDS.2369 or g.216301.CDS.2700 or (g.216301.CDS.2283 or g.216301.CDS.2240) | -
L-lysine reversible transport via proton symport | H+ [extracellular space] + L-lysinium(1+) [extracellular space] <=> H+ [cytosol] + L-lysinium(1+) [cytosol] | several | - | - | -
L-lysine transport out via proton antiport (cytoplasm to extracellular) | H+ [extracellular space] + L-lysinium(1+) [cytosol] => H+ [cytosol] + L-lysinium(1+) [extracellular space] | several | - | g.216301.CDS.271 | -
magnesium transport via ABC system | ATP [cytosol] + H2O [cytosol] + magnesium [extracellular space] => ADP [cytosol] + H+ [cytosol] + magnesium [cytosol] + phosphate [cytosol] | several | 3.6.3.2 | unknown gene | -
magnesium transport in/out via permease (no H+) | magnesium [cytosol] <=> magnesium [extracellular space] | several | - | g.216301.CDS.339 | -
D-ribose transport out via ABC system | ATP [cytosol] + H2O [cytosol] + D-ribose [cytosol] => ADP [cytosol] + H+ [cytosol] + phosphate [cytosol] + D-ribose [extracellular space] | several | - | g.216301.CDS.672 and unknown gene and (g.216301.CDS.631 or g.216301.CDS.1095) and unknown gene | -
D-ribose transport via ABC system | ATP [cytosol] + H2O [cytosol] + D-ribose [extracellular space] => ADP [cytosol] + H+ [cytosol] + phosphate [cytosol] + D-ribose [cytosol] | several | 3.6.3.17 | unknown gene and g.216301.CDS.672 and (g.216301.CDS.631 or g.216301.CDS.1095) and unknown gene | -